Cardiolipin Biosynthesis CL(8:0/18:2(9Z,11Z)/a-21:0/a-25:0) (SMP0701918)

Organism: Rattus norvegicus
Category: Metabolite Pathway / Metabolic
Propagated by homology from SMP0241895

Description:
Cardiolipin (CL) is an important component of the inner mitochondrial membrane where it constitutes about 20% of the total lipid composition. It is essential for the optimal function of numerous enzymes that are involved in mitochondrial energy metabolism (Wikipedia). Cardiolipin biosynthesis occurs mainly in the mitochondria, but there also exists an alternative synthesis route for CDP-diacylglycerol that takes place in the endoplasmic reticulum. This second route may supplement this pathway. All membrane-localized enzymes are coloured dark green in the image. First, dihydroxyacetone phosphate (or glycerone phosphate) from glycolysis is used by the cytosolic enzyme glycerol-3-phosphate dehydrogenase [NAD(+)] to synthesize sn-glycerol 3-phosphate. Second, the mitochondrial outer membrane enzyme glycerol-3-phosphate acyltransferase esterifies an acyl-group to the sn-1 position of sn-glycerol 3-phosphate to form 1-acyl-sn-glycerol 3-phosphate (lysophosphatidic acid or LPA). Third, the enzyme 1-acyl-sn-glycerol-3-phosphate acyltransferase converts LPA into phosphatidic acid (PA or 1,2-diacyl-sn-glycerol 3-phosphate) by esterifying an acyl-group to the sn-2 position of the glycerol backbone. PA is then transferred to the inner mitochondrial membrane to continue cardiolipin synthesis. Fourth, magnesium-dependent phosphatidate cytidylyltransferase catalyzes the conversion of PA into CDP-diacylglycerol. Fifth, CDP-diacylglycerol--glycerol-3-phosphate 3-phosphatidyltransferase synthesizes phosphatidylglycerophosphate (PGP). Sixth, phosphatidylglycerophosphatase and protein-tyrosine phosphatase dephosphorylates PGP to form phosphatidylglycerol (PG). Last, cardiolipin synthase catalyzes the synthesis of cardiolipin by transferring a phosphatidyl group from a second CDP-diacylglycerol to PG. It requires a divalent metal cation cofactor.

References:
PMID 15057822, PMID 22673903, PMID 15489334, PMID 15632090